One subsystem of AGORA2 Escherichia coli DEC8B, a genome-scale metabolic model of Escherichia coli DEC8B, version 2.01: 1141 reactions (part 4 of 6).

reaction | equation | compartment | EC | gene rule | PMID
Glycine betaine transport via ABC system, periplasmatic | ATP [cytosol] + glycine betaine [periplasm] + Water [cytosol] => ADP [cytosol] + glycine betaine [cytosol] + proton [cytosol] + hydrogenphosphate [cytosol] | several | - | - | -
Glycine betaine transport via proton symport, reversible, periplasmatic | glycine betaine [periplasm] + proton [periplasm] <=> glycine betaine [cytosol] + proton [cytosol] | several | - | - | -
Glycerol 3-phosphate diffusion extracellular to periplasm | Glycerol 3-phosphate [extracellular space] <=> Glycerol 3-phosphate [periplasm] | several | - | - | -
sn-Glycerol 3-phosphate transport via ABC system, periplasmatic | ATP [cytosol] + Glycerol 3-phosphate [periplasm] + Water [cytosol] => ADP [cytosol] + Glycerol 3-phosphate [cytosol] + proton [cytosol] + hydrogenphosphate [cytosol] | several | 3.6.3.20 | - | -
glycerol-3-phosphate transport in via proton symport irreversible, periplasmatic | Glycerol 3-phosphate [periplasm] + proton [periplasm] => Glycerol 3-phosphate [cytosol] + proton [cytosol] | several | - | - | -
glycolate diffusion extracellular to periplasm | glycolate [extracellular space] <=> glycolate [periplasm] | several | - | - | -
glycolate transport via proton symport, reversible, periplasmatic | glycolate [periplasm] + proton [periplasm] <=> glycolate [cytosol] + proton [cytosol] | several | - | - | -
Gly-Cys diffusion extracellular to periplasm | Gly-Cys [extracellular space] <=> Gly-Cys [periplasm] | several | - | - | -
Gly-Cys ABC transporter, periplasmatic | ATP [cytosol] + Gly-Cys [periplasm] + Water [cytosol] => ADP [cytosol] + Gly-Cys [cytosol] + proton [cytosol] + hydrogenphosphate [cytosol] | several | - | - | -
Glycerol diffusion extracellular to periplasm | Glycerol [extracellular space] <=> Glycerol [periplasm] | several | - | - | -
Glycerol Transport via Channel, periplasmatic | Glycerol [cytosol] <=> Glycerol [periplasm] | several | - | - | -
Glycyl-L-glutamine diffusion extracellular to periplasm | Glycyl-L-glutamine [extracellular space] <=> Glycyl-L-glutamine [periplasm] | several | - | - | -
Glycyl-L-glutamine transport via ABC system, periplasmatic | ATP [cytosol] + Glycyl-L-glutamine [periplasm] + Water [cytosol] => ADP [cytosol] + Glycyl-L-glutamine [cytosol] + proton [cytosol] + hydrogenphosphate [cytosol] | several | - | - | -
Glycyl-L-glutamate diffusion extracellular to periplasm | Glycyl-L-glutamate [extracellular space] <=> Glycyl-L-glutamate [periplasm] | several | - | - | -
Glycyl-L-glutamate transport via ABC system, periplasmatic | ATP [cytosol] + Glycyl-L-glutamate [periplasm] + Water [cytosol] => ADP [cytosol] + Glycyl-L-glutamate [cytosol] + proton [cytosol] + hydrogenphosphate [cytosol] | several | - | - | -
Glycylleucine diffusion extracellular to periplasm | Glycylleucine [extracellular space] <=> Glycylleucine [periplasm] | several | - | - | -
Transport of Glycylleucine by the Apical Pept1 Amino Acid Transporters, periplasmatic | Glycylleucine [periplasm] + proton [periplasm] => Glycylleucine [cytosol] + proton [cytosol] | several | - | - | -
Glycyl-L-methionine diffusion extracellular to periplasm | Glycyl-L-methionine [extracellular space] <=> Glycyl-L-methionine [periplasm] | several | - | - | -
Glycyl-L-methionine transport via ABC system, periplasmatic | ATP [cytosol] + Glycyl-L-methionine [periplasm] + Water [cytosol] => ADP [cytosol] + Glycyl-L-methionine [cytosol] + proton [cytosol] + hydrogenphosphate [cytosol] | several | - | - | -
Glycylphenylalanine diffusion extracellular to periplasm | Glycylphenylalanine [extracellular space] <=> Glycylphenylalanine [periplasm] | several | - | - | -
Glycyl-L-phenylalanine transport via ABC system, periplasmatic | ATP [cytosol] + Glycylphenylalanine [periplasm] + Water [cytosol] => ADP [cytosol] + Glycylphenylalanine [cytosol] + proton [cytosol] + hydrogenphosphate [cytosol] | several | - | - | -
Glycylproline diffusion extracellular to periplasm | Glycylproline [extracellular space] <=> Glycylproline [periplasm] | several | - | - | -
Glycyl-L-proline transport via ABC system, periplasmatic | ATP [cytosol] + Glycylproline [periplasm] + Water [cytosol] => ADP [cytosol] + Glycylproline [cytosol] + proton [cytosol] + hydrogenphosphate [cytosol] | several | - | - | -
Glycyl-L-tyrosine diffusion extracellular to periplasm | Glycyl-L-tyrosine [extracellular space] <=> Glycyl-L-tyrosine [periplasm] | several | - | - | -
Glycyl-L-tyrosine transport via ABC system, periplasmatic | ATP [cytosol] + Glycyl-L-tyrosine [periplasm] + Water [cytosol] => ADP [cytosol] + Glycyl-L-tyrosine [cytosol] + proton [cytosol] + hydrogenphosphate [cytosol] | several | - | - | -
Glycine diffusion extracellular to periplasm | Glycine [extracellular space] <=> Glycine [periplasm] | several | - | - | -
Glycine Reversible Transport via Proton Symport, periplasmatic | Glycine [periplasm] + proton [periplasm] <=> Glycine [cytosol] + proton [cytosol] | several | - | - | -
Gemfibrozil 1-O-Beta-Glucuronide diffusion extracellular to periplasm | Gemfibrozil 1-O-Beta-Glucuronide [extracellular space] <=> Gemfibrozil 1-O-Beta-Glucuronide [periplasm] | several | - | - | -
Glucuronate transport in via proton symport Gemfibrozil 1-O-Beta-Glucuronide, periplasmatic | Gemfibrozil 1-O-Beta-Glucuronide [periplasm] + proton [periplasm] => Gemfibrozil 1-O-Beta-Glucuronide [cytosol] + proton [cytosol] | several | - | - | -
M3 Glucuronide diffusion extracellular to periplasm | M3 Glucuronide [extracellular space] <=> M3 Glucuronide [periplasm] | several | - | - | -
Glucuronate transport in via proton symport M3 Glucuronide, periplasmatic | M3 Glucuronide [periplasm] + proton [periplasm] => M3 Glucuronide [cytosol] + proton [cytosol] | several | - | - | -
beta-glucuronidase reaction product export Gemfibrozil M3 (Benzoic Acid Metabolite), periplasmatic | Gemfibrozil M3 (Benzoic Acid Metabolite) [cytosol] => Gemfibrozil M3 (Benzoic Acid Metabolite) [periplasm] | several | - | - | -
Gemfibrozil M3 (Benzoic Acid Metabolite) diffusion extracellular to periplasm | Gemfibrozil M3 (Benzoic Acid Metabolite) [extracellular space] <=> Gemfibrozil M3 (Benzoic Acid Metabolite) [periplasm] | several | - | - | -
M2 Glucuronide diffusion extracellular to periplasm | M2 Glucuronide [extracellular space] <=> M2 Glucuronide [periplasm] | several | - | - | -
Glucuronate transport in via proton symport M2 Glucuronide, periplasmatic | M2 Glucuronide [periplasm] + proton [periplasm] => M2 Glucuronide [cytosol] + proton [cytosol] | several | - | - | -
beta-glucuronidase reaction product export Gemfibrozil M2 (Benzyl Alcohol Metabolite), periplasmatic | Gemfibrozil M2 (Benzyl Alcohol Metabolite) [cytosol] => Gemfibrozil M2 (Benzyl Alcohol Metabolite) [periplasm] | several | - | - | -
Gemfibrozil M2 (Benzyl Alcohol Metabolite) diffusion extracellular to periplasm | Gemfibrozil M2 (Benzyl Alcohol Metabolite) [extracellular space] <=> Gemfibrozil M2 (Benzyl Alcohol Metabolite) [periplasm] | several | - | - | -
M1 Glucuronide diffusion extracellular to periplasm | M1 Glucuronide [extracellular space] <=> M1 Glucuronide [periplasm] | several | - | - | -
Glucuronate transport in via proton symport M1 Glucuronide, periplasmatic | M1 Glucuronide [periplasm] + proton [periplasm] => M1 Glucuronide [cytosol] + proton [cytosol] | several | - | - | -
beta-glucuronidase reaction product export Gemfibrozil M1 (4-Ring Hydroxylated Metabolite), periplasmatic | Gemfibrozil M1 (4-Ring Hydroxylated Metabolite) [cytosol] => Gemfibrozil M1 (4-Ring Hydroxylated Metabolite) [periplasm] | several | - | - | -
Gemfibrozil M1 (4-Ring Hydroxylated Metabolite) diffusion extracellular to periplasm | Gemfibrozil M1 (4-Ring Hydroxylated Metabolite) [extracellular space] <=> Gemfibrozil M1 (4-Ring Hydroxylated Metabolite) [periplasm] | several | - | - | -
beta-glucuronidase reaction product export Gemfibrozil, periplasmatic | Gemfibrozil [cytosol] => Gemfibrozil [periplasm] | several | - | - | -
Gemfibrozil diffusion extracellular to periplasm | Gemfibrozil [extracellular space] <=> Gemfibrozil [periplasm] | several | - | - | -
Guanosine diffusion extracellular to periplasm | Guanosine [extracellular space] <=> Guanosine [periplasm] | several | - | - | -
Guanosine Transport in via Proton Symport Reversible, periplasmatic | Guanosine [periplasm] + proton [periplasm] <=> Guanosine [cytosol] + proton [cytosol] | several | - | - | -
glucuronide-thiomethyl-acetaminophen conjugate diffusion extracellular to periplasm | glucuronide-thiomethyl-acetaminophen conjugate [extracellular space] <=> glucuronide-thiomethyl-acetaminophen conjugate [periplasm] | several | - | - | -
Glucuronate transport in via proton symport glucuronide-thiomethyl-acetaminophen conjugate, periplasmatic | glucuronide-thiomethyl-acetaminophen conjugate [periplasm] + proton [periplasm] => glucuronide-thiomethyl-acetaminophen conjugate [cytosol] + proton [cytosol] | several | - | - | -
Water diffusion extracellular to periplasm | Water [extracellular space] <=> Water [periplasm] | several | - | - | -
H2O Transport via Diffusion, periplasmatic | Water [periplasm] <=> Water [cytosol] | several | - | - | -
hydrogen transport, periplasmatic | Hydrogen [cytosol] <=> Hydrogen [periplasm] | several | - | - | -
Hydrogen diffusion extracellular to periplasm | Hydrogen [extracellular space] <=> Hydrogen [periplasm] | several | - | - | -
Hexadecanoate (n-C16:0) diffusion extracellular to periplasm | Hexadecanoate (n-C16:0) [extracellular space] <=> Hexadecanoate (n-C16:0) [periplasm] | several | - | - | -
Hexadecanoate transport via proton symport, periplasmatic | proton [periplasm] + Hexadecanoate (n-C16:0) [periplasm] => proton [cytosol] + Hexadecanoate (n-C16:0) [cytosol] | several | - | - | -
hexanesulfonate diffusion extracellular to periplasm | hexanesulfonate [extracellular space] <=> hexanesulfonate [periplasm] | several | - | - | -
hexanesulfonate transport via ABC system, periplasmatic | ATP [cytosol] + Water [cytosol] + hexanesulfonate [periplasm] => ADP [cytosol] + proton [cytosol] + hexanesulfonate [cytosol] + hydrogenphosphate [cytosol] | several | - | - | -
Mercury (Hg+2) ABC transporter, periplasmatic | ATP [cytosol] + Water [cytosol] + Hg2+ [cytosol] => ADP [cytosol] + proton [cytosol] + Hg2+ [periplasm] + hydrogenphosphate [cytosol] | several | - | - | -
Hg2+ diffusion extracellular to periplasm | Hg2+ [extracellular space] <=> Hg2+ [periplasm] | several | - | - | -
L-histidine diffusion extracellular to periplasm | L-histidine [extracellular space] <=> L-histidine [periplasm] | several | - | - | -
Transport of L-Histidine by Y+ Transporter, periplasmatic | L-histidine [cytosol] <=> L-histidine [periplasm] | several | - | - | -
L-histidine transport via ABC system, periplasmatic | ATP [cytosol] + Water [cytosol] + L-histidine [periplasm] => ADP [cytosol] + proton [cytosol] + L-histidine [cytosol] + hydrogenphosphate [cytosol] | several | 3.6.3.21 | - | -
L histidine transport in via proton symport, periplasmatic | proton [periplasm] + L-histidine [periplasm] => proton [cytosol] + L-histidine [cytosol] | several | - | - | -
Hesperetin 3,7-Diglucuronide diffusion extracellular to periplasm | Hesperetin 3,7-Diglucuronide [extracellular space] <=> Hesperetin 3,7-Diglucuronide [periplasm] | several | - | - | -
Glucuronate transport in via proton symport Hesperetin 3 7-Diglucuronide, periplasmatic | proton [periplasm] + Hesperetin 3,7-Diglucuronide [periplasm] => proton [cytosol] + Hesperetin 3,7-Diglucuronide [cytosol] | several | - | - | -
Hesperetin 3-O-Glucuronide 7-Sulfate diffusion extracellular to periplasm | Hesperetin 3-O-Glucuronide 7-Sulfate [extracellular space] <=> Hesperetin 3-O-Glucuronide 7-Sulfate [periplasm] | several | - | - | -
Glucuronate transport in via proton symport Hesperetin 3-O-Glucuronide 7-Sulfate, periplasmatic | proton [periplasm] + Hesperetin 3-O-Glucuronide 7-Sulfate [periplasm] => proton [cytosol] + Hesperetin 3-O-Glucuronide 7-Sulfate [cytosol] | several | - | - | -
Hesperetin 3-O-Glucuronide (Aglycone Of Hesperidin) diffusion extracellular to periplasm | Hesperetin 3-O-Glucuronide (Aglycone Of Hesperidin) [extracellular space] <=> Hesperetin 3-O-Glucuronide (Aglycone Of Hesperidin) [periplasm] | several | - | - | -
Glucuronate transport in via proton symport Hesperetin 3-O-Glucuronide (Aglycone Of Hesperidin), periplasmatic | proton [periplasm] + Hesperetin 3-O-Glucuronide (Aglycone Of Hesperidin) [periplasm] => proton [cytosol] + Hesperetin 3-O-Glucuronide (Aglycone Of Hesperidin) [cytosol] | several | - | - | -
beta-glucuronidase reaction product export Hesperetin 3-O-Glucuronide (Aglycone Of Hesperidin), periplasmatic | Hesperetin 3-O-Glucuronide (Aglycone Of Hesperidin) [cytosol] => Hesperetin 3-O-Glucuronide (Aglycone Of Hesperidin) [periplasm] | several | - | - | -
beta-glucuronidase reaction product export Hesperetin 3-O-Sulfate, periplasmatic | Hesperetin 3-O-Sulfate [cytosol] => Hesperetin 3-O-Sulfate [periplasm] | several | - | - | -
Hesperetin 3-O-Sulfate diffusion extracellular to periplasm | Hesperetin 3-O-Sulfate [extracellular space] <=> Hesperetin 3-O-Sulfate [periplasm] | several | - | - | -
Hesperetin 7-O-Glucuronide 3-Sulfate diffusion extracellular to periplasm | Hesperetin 7-O-Glucuronide 3-Sulfate [extracellular space] <=> Hesperetin 7-O-Glucuronide 3-Sulfate [periplasm] | several | - | - | -
Glucuronate transport in via proton symport Hesperetin 7-O-Glucuronide 3-Sulfate, periplasmatic | proton [periplasm] + Hesperetin 7-O-Glucuronide 3-Sulfate [periplasm] => proton [cytosol] + Hesperetin 7-O-Glucuronide 3-Sulfate [cytosol] | several | - | - | -
Hesperetin 7-O-Glucuronide (Aglycone Of Hesperidin) diffusion extracellular to periplasm | Hesperetin 7-O-Glucuronide (Aglycone Of Hesperidin) [extracellular space] <=> Hesperetin 7-O-Glucuronide (Aglycone Of Hesperidin) [periplasm] | several | - | - | -
Glucuronate transport in via proton symport Hesperetin 7-O-Glucuronide (Aglycone Of Hesperidin), periplasmatic | proton [periplasm] + Hesperetin 7-O-Glucuronide (Aglycone Of Hesperidin) [periplasm] => proton [cytosol] + Hesperetin 7-O-Glucuronide (Aglycone Of Hesperidin) [cytosol] | several | - | - | -
beta-glucuronidase reaction product export Hesperetin 7-O-Glucuronide (Aglycone Of Hesperidin), periplasmatic | Hesperetin 7-O-Glucuronide (Aglycone Of Hesperidin) [cytosol] => Hesperetin 7-O-Glucuronide (Aglycone Of Hesperidin) [periplasm] | several | - | - | -
beta-glucuronidase reaction product export Hesperetin 7-O-Sulfate, periplasmatic | Hesperetin 7-O-Sulfate [cytosol] => Hesperetin 7-O-Sulfate [periplasm] | several | - | - | -
Hesperetin 7-O-Sulfate diffusion extracellular to periplasm | Hesperetin 7-O-Sulfate [extracellular space] <=> Hesperetin 7-O-Sulfate [periplasm] | several | - | - | -
beta-glucuronidase reaction product export Hesperetin, periplasmatic | Hesperetin [cytosol] => Hesperetin [periplasm] | several | - | - | -
Hesperetin diffusion extracellular to periplasm | Hesperetin [extracellular space] <=> Hesperetin [periplasm] | several | - | - | -
Hypoxanthine diffusion extracellular to periplasm | Hypoxanthine [extracellular space] <=> Hypoxanthine [periplasm] | several | - | - | -
Hypoxanthine transport irreversible, periplasmatic | Hypoxanthine [periplasm] => Hypoxanthine [cytosol] | several | - | - | -
proton diffusion extracellular to periplasm | proton [extracellular space] <=> proton [periplasm] | several | - | - | -
ibuprofen acyl glucuronide diffusion extracellular to periplasm | ibuprofen acyl glucuronide [extracellular space] <=> ibuprofen acyl glucuronide [periplasm] | several | - | - | -
Glucuronate transport in via proton symport ibuprofen acyl glucuronide, periplasmatic | proton [periplasm] + ibuprofen acyl glucuronide [periplasm] => proton [cytosol] + ibuprofen acyl glucuronide [cytosol] | several | - | - | -
beta-glucuronidase reaction product export ibuprofen-S, periplasmatic | ibuprofen-S [cytosol] => ibuprofen-S [periplasm] | several | - | - | -
ibuprofen-S diffusion extracellular to periplasm | ibuprofen-S [extracellular space] <=> ibuprofen-S [periplasm] | several | - | - | -
L-Idonate diffusion extracellular to periplasm | L-Idonate [extracellular space] <=> L-Idonate [periplasm] | several | - | - | -
L-idonate transport via proton symport, reversible, periplasmatic | proton [periplasm] + L-Idonate [periplasm] <=> proton [cytosol] + L-Idonate [cytosol] | several | 3.6.3 | - | -
L-isoleucine diffusion extracellular to periplasm | L-isoleucine [extracellular space] <=> L-isoleucine [periplasm] | several | - | - | -
L-isoleucine transport via ABC system, periplasmatic | ATP [cytosol] + Water [cytosol] + L-isoleucine [periplasm] => ADP [cytosol] + proton [cytosol] + L-isoleucine [cytosol] + hydrogenphosphate [cytosol] | several | - | - | -
L-isoleucine reversible transport via proton symport, periplasmatic | proton [periplasm] + L-isoleucine [periplasm] <=> proton [cytosol] + L-isoleucine [cytosol] | several | - | - | -
Indomethacin Glucuronide diffusion extracellular to periplasm | Indomethacin Glucuronide [extracellular space] <=> Indomethacin Glucuronide [periplasm] | several | - | - | -
Glucuronate transport in via proton symport Indomethacin Glucuronide, periplasmatic | proton [periplasm] + Indomethacin Glucuronide [periplasm] => proton [cytosol] + Indomethacin Glucuronide [cytosol] | several | - | - | -
beta-glucuronidase reaction product export Indomethacin, periplasmatic | Indomethacin [cytosol] => Indomethacin [periplasm] | several | - | - | -
Indomethacin diffusion extracellular to periplasm | Indomethacin [extracellular space] <=> Indomethacin [periplasm] | several | - | - | -
indole-3-acetate diffusion extracellular to periplasm | indole-3-acetate [extracellular space] <=> indole-3-acetate [periplasm] | several | - | - | -
Indole-3-acetate transport in via proton symport reversible, periplasmatic | proton [periplasm] + indole-3-acetate [periplasm] <=> proton [cytosol] + indole-3-acetate [cytosol] | several | - | - | -
Indole diffusion extracellular to periplasm | Indole [extracellular space] <=> Indole [periplasm] | several | - | - | -
Indole transport via proton symport, reversible, periplasmatic | proton [periplasm] + Indole [periplasm] <=> proton [cytosol] + Indole [cytosol] | several | - | - | -
Inosine diffusion extracellular to periplasm | Inosine [extracellular space] <=> Inosine [periplasm] | several | - | - | -
Inosine Transport in via Proton Symport, Reversible, periplasmatic | proton [periplasm] + Inosine [periplasm] <=> proton [cytosol] + Inosine [cytosol] | several | - | - | -
Indanyl Glucuronide M1 diffusion extracellular to periplasm | Indanyl Glucuronide M1 [extracellular space] <=> Indanyl Glucuronide M1 [periplasm] | several | - | - | -
Glucuronate transport in via proton symport Indanyl Glucuronide M1, periplasmatic | proton [periplasm] + Indanyl Glucuronide M1 [periplasm] => proton [cytosol] + Indanyl Glucuronide M1 [cytosol] | several | - | - | -
beta-glucuronidase reaction product export Indinavir, periplasmatic | Indinavir [cytosol] => Indinavir [periplasm] | several | - | - | -
Indinavir diffusion extracellular to periplasm | Indinavir [extracellular space] <=> Indinavir [periplasm] | several | - | - | -
Isethionic acid diffusion extracellular to periplasm | Isethionic acid [extracellular space] <=> Isethionic acid [periplasm] | several | - | - | -
isethionate transport via ABC system, periplasmatic | ATP [cytosol] + Water [cytosol] + Isethionic acid [periplasm] => ADP [cytosol] + proton [cytosol] + Isethionic acid [cytosol] + hydrogenphosphate [cytosol] | several | - | - | -
Isosorbide 5-Mononitrate 2-Beta-D-Glucuronide diffusion extracellular to periplasm | Isosorbide 5-Mononitrate 2-Beta-D-Glucuronide [extracellular space] <=> Isosorbide 5-Mononitrate 2-Beta-D-Glucuronide [periplasm] | several | - | - | -
Glucuronate transport in via proton symport Isosorbide 5-Mononitrate 2-Beta-D-Glucuronide, periplasmatic | proton [periplasm] + Isosorbide 5-Mononitrate 2-Beta-D-Glucuronide [periplasm] => proton [cytosol] + Isosorbide 5-Mononitrate 2-Beta-D-Glucuronide [cytosol] | several | - | - | -
beta-glucuronidase reaction product export Isosorbide 5-Mononitrate, periplasmatic | Isosorbide 5-Mononitrate [cytosol] => Isosorbide 5-Mononitrate [periplasm] | several | - | - | -
Isosorbide 5-Mononitrate  diffusion extracellular to periplasm | Isosorbide 5-Mononitrate [extracellular space] <=> Isosorbide 5-Mononitrate [periplasm] | several | - | - | -
Ketoprofen Glucuronide diffusion extracellular to periplasm | Ketoprofen Glucuronide [extracellular space] <=> Ketoprofen Glucuronide [periplasm] | several | - | - | -
Glucuronate transport in via proton symport Ketoprofen Glucuronide, periplasmatic | proton [periplasm] + Ketoprofen Glucuronide [periplasm] => proton [cytosol] + Ketoprofen Glucuronide [cytosol] | several | - | - | -
beta-glucuronidase reaction product export Ketoprofen (2-(3-Benzoylphenyl)Propionic Acid), periplasmatic | Ketoprofen (2-(3-Benzoylphenyl)Propionic Acid) [cytosol] => Ketoprofen (2-(3-Benzoylphenyl)Propionic Acid) [periplasm] | several | - | - | -
Ketoprofen (2-(3-Benzoylphenyl)Propionic Acid) diffusion extracellular to periplasm | Ketoprofen (2-(3-Benzoylphenyl)Propionic Acid) [extracellular space] <=> Ketoprofen (2-(3-Benzoylphenyl)Propionic Acid) [periplasm] | several | - | - | -
potassium diffusion extracellular to periplasm | potassium [extracellular space] <=> potassium [periplasm] | several | - | - | -
potassium transport via uniport reversible (facilitated diffusion), periplasmatic | potassium [periplasm] <=> potassium [cytosol] | several | - | - | -
potassium proton antiporter irreversible, periplasmatic | proton [periplasm] + potassium [cytosol] => proton [cytosol] + potassium [periplasm] | several | - | - | -
Lactulose diffusion extracellular to periplasm | Lactulose [extracellular space] <=> Lactulose [periplasm] | several | - | - | -
Lactulose transport via proton symport, periplasmatic | proton [periplasm] + Lactulose [periplasm] <=> proton [cytosol] + Lactulose [cytosol] | several | - | - | -
D-lactate diffusion extracellular to periplasm | D-lactate [extracellular space] <=> D-lactate [periplasm] | several | - | - | -
D-Lactate Transport via Proton Symport, periplasmatic | proton [periplasm] + D-lactate [periplasm] <=> proton [cytosol] + D-lactate [cytosol] | several | - | - | -
L-lactate diffusion extracellular to periplasm | L-lactate [extracellular space] <=> L-lactate [periplasm] | several | - | - | -
L-Lactate Reversible Transport via Proton Symport, periplasmatic | proton [periplasm] + L-lactate [periplasm] <=> proton [cytosol] + L-lactate [cytosol] | several | - | - | -
Lactose diffusion extracellular to periplasm | Lactose [extracellular space] <=> Lactose [periplasm] | several | - | - | -
lactose transport via ABC system (import), periplasmatic | ATP [cytosol] + Water [cytosol] + Lactose [periplasm] => ADP [cytosol] + proton [cytosol] + Lactose [cytosol] + hydrogenphosphate [cytosol] | several | - | - | -
Lactose transport via proton symport, periplasmatic | proton [periplasm] + Lactose [periplasm] <=> proton [cytosol] + Lactose [cytosol] | several | - | - | -
L-cysteate(1-) diffusion extracellular to periplasm | L-cysteate(1-) [extracellular space] <=> L-cysteate(1-) [periplasm] | several | - | - | -
L-cysteate transport via ABC system, periplasmatic | L-cysteate(1-) [periplasm] + ATP [cytosol] + Water [cytosol] => L-cysteate(1-) [cytosol] + ADP [cytosol] + proton [cytosol] + hydrogenphosphate [cytosol] | several | - | - | -
L-leucine diffusion extracellular to periplasm | L-leucine [extracellular space] <=> L-leucine [periplasm] | several | - | - | -
L-leucine transport via ABC system, periplasmatic | ATP [cytosol] + Water [cytosol] + L-leucine [periplasm] => ADP [cytosol] + proton [cytosol] + L-leucine [cytosol] + hydrogenphosphate [cytosol] | several | - | - | -
L-leucine reversible transport via proton symport, periplasmatic | proton [periplasm] + L-leucine [periplasm] <=> proton [cytosol] + L-leucine [cytosol] | several | - | - | -
beta-glucuronidase reaction product export Losartan-E3174/ losartan-M6, periplasmatic | Losartan-E3174/ losartan-M6 [cytosol] => Losartan-E3174/ losartan-M6 [periplasm] | several | - | - | -
Losartan-E3174/ losartan-M6 diffusion extracellular to periplasm | Losartan-E3174/ losartan-M6 [extracellular space] <=> Losartan-E3174/ losartan-M6 [periplasm] | several | - | - | -
Losartan-N1-glucuronide diffusion extracellular to periplasm | Losartan-N1-glucuronide [extracellular space] <=> Losartan-N1-glucuronide [periplasm] | several | - | - | -
Glucuronate transport in via proton symport Losartan-N1-glucuronide, periplasmatic | proton [periplasm] + Losartan-N1-glucuronide [periplasm] => proton [cytosol] + Losartan-N1-glucuronide [cytosol] | several | - | - | -
Losartan-M4 (glucuronide derivative) diffusion extracellular to periplasm | Losartan-M4 (glucuronide derivative) [extracellular space] <=> Losartan-M4 (glucuronide derivative) [periplasm] | several | - | - | -
Glucuronate transport in via proton symport Losartan-M4 (glucuronide derivative), periplasmatic | proton [periplasm] + Losartan-M4 (glucuronide derivative) [periplasm] => proton [cytosol] + Losartan-M4 (glucuronide derivative) [cytosol] | several | - | - | -
Losartan-N2-glucuronide / Losartan-M7 diffusion extracellular to periplasm | Losartan-N2-glucuronide / Losartan-M7 [extracellular space] <=> Losartan-N2-glucuronide / Losartan-M7 [periplasm] | several | - | - | -
Glucuronate transport in via proton symport Losartan-N2-glucuronide / Losartan-M7, periplasmatic | proton [periplasm] + Losartan-N2-glucuronide / Losartan-M7 [periplasm] => proton [cytosol] + Losartan-N2-glucuronide / Losartan-M7 [cytosol] | several | - | - | -
beta-glucuronidase reaction product export Losartan, periplasmatic | Losartan [cytosol] => Losartan [periplasm] | several | - | - | -
Losartan diffusion extracellular to periplasm | Losartan [extracellular space] <=> Losartan [periplasm] | several | - | - | -
L-lysine diffusion extracellular to periplasm | L-lysine [extracellular space] <=> L-lysine [periplasm] | several | - | - | -
L-lysine reversible transport via proton symport, periplasmatic | proton [periplasm] + L-lysine [periplasm] <=> proton [cytosol] + L-lysine [cytosol] | several | - | - | -
L-lysine transport out via proton antiport (cytoplasm to extracellular), periplasmatic | proton [periplasm] + L-lysine [cytosol] => proton [cytosol] + L-lysine [periplasm] | several | - | - | -
Glycodeoxycholic Acid diffusion extracellular to periplasm | Glycodeoxycholic Acid [extracellular space] <=> Glycodeoxycholic Acid [periplasm] | several | - | - | -
Maltohexaose diffusion extracellular to periplasm | Maltohexaose [extracellular space] <=> Maltohexaose [periplasm] | several | - | - | -
maltohexaose transport via ABC system, periplasmatic | ATP [cytosol] + Water [cytosol] + Maltohexaose [periplasm] => ADP [cytosol] + proton [cytosol] + Maltohexaose [cytosol] + hydrogenphosphate [cytosol] | several | - | - | -
maltotriose diffusion extracellular to periplasm | maltotriose [extracellular space] <=> maltotriose [periplasm] | several | - | - | -
Maltotriose transport via ABC system, periplasmatic | ATP [cytosol] + Water [cytosol] + maltotriose [periplasm] => ADP [cytosol] + proton [cytosol] + maltotriose [cytosol] + hydrogenphosphate [cytosol] | several | 3.6.3 | - | -
Maltose diffusion extracellular to periplasm | Maltose [extracellular space] <=> Maltose [periplasm] | several | - | - | -
maltose transport via ABC system, periplasmatic | ATP [cytosol] + Water [cytosol] + Maltose [periplasm] => ADP [cytosol] + proton [cytosol] + Maltose [cytosol] + hydrogenphosphate [cytosol] | several | 3.6.3.19 | - | -
maltose transport via PEP:Pyr PTS, periplasmatic | Maltose [periplasm] + Phosphoenolpyruvate [cytosol] => Maltose 6-phosphate [cytosol] + Pyruvate [cytosol] | several | - | - | -
(S)-malate(2-) diffusion extracellular to periplasm | L-malate [extracellular space] <=> L-malate [periplasm] | several | - | - | -
Malate transport via proton symport (2 H), periplasmatic | 2 proton [periplasm] + L-malate [periplasm] => 2 proton [cytosol] + L-malate [cytosol] | several | - | - | -
L-malate reversible transport via proton symport, periplasmatic | proton [periplasm] + L-malate [periplasm] <=> proton [cytosol] + L-malate [cytosol] | several | - | - | -
D-Mannose 6-phosphate diffusion extracellular to periplasm | D-Mannose 6-phosphate [extracellular space] <=> D-Mannose 6-phosphate [periplasm] | several | - | - | -
Mannose-6-phosphate transport via phosphate antiport, periplasmatic | D-Mannose 6-phosphate [periplasm] + 2 hydrogenphosphate [cytosol] => D-Mannose 6-phosphate [cytosol] + 2 hydrogenphosphate [periplasm] | several | - | - | -
D-Mannose diffusion extracellular to periplasm | D-Mannose [extracellular space] <=> D-Mannose [periplasm] | several | - | - | -
mannose transport via ABC transporter, periplasmatic | ATP [cytosol] + Water [cytosol] + D-Mannose [periplasm] => ADP [cytosol] + proton [cytosol] + D-Mannose [cytosol] + hydrogenphosphate [cytosol] | several | - | - | -
D-mannose transport via PEP:Pyr PTS, periplasmatic | D-Mannose [periplasm] + Phosphoenolpyruvate [cytosol] => D-Mannose 6-phosphate [cytosol] + Pyruvate [cytosol] | several | - | - | -
Midazolam-Glucuronide diffusion extracellular to periplasm | Midazolam-Glucuronide [extracellular space] <=> Midazolam-Glucuronide [periplasm] | several | - | - | -
Glucuronate transport in via proton symport Midazolam-glucuronide, periplasmatic | proton [periplasm] + Midazolam-Glucuronide [periplasm] => proton [cytosol] + Midazolam-Glucuronide [cytosol] | several | - | - | -
Midazolam Glucuronide diffusion extracellular to periplasm | Midazolam Glucuronide [extracellular space] <=> Midazolam Glucuronide [periplasm] | several | - | - | -
Glucuronate transport in via proton symport Midazolam Glucuronide, periplasmatic | proton [periplasm] + Midazolam Glucuronide [periplasm] => proton [cytosol] + Midazolam Glucuronide [cytosol] | several | - | - | -
beta-glucuronidase reaction product export Midazolam, periplasmatic | Midazolam [cytosol] => Midazolam [periplasm] | several | - | - | -
Midazolam diffusion extracellular to periplasm | Midazolam [extracellular space] <=> Midazolam [periplasm] | several | - | - | -
Melibiose diffusion extracellular to periplasm | Melibiose [extracellular space] <=> Melibiose [periplasm] | several | - | - | -
Melibiose transport in via symport, reversible, periplasmatic | proton [periplasm] + Melibiose [periplasm] <=> proton [cytosol] + Melibiose [cytosol] | several | - | - | -
methanol diffusion extracellular to periplasm | methanol [extracellular space] <=> methanol [periplasm] | several | - | - | -
Methanol Diffusion, periplasmatic | methanol [periplasm] <=> methanol [cytosol] | several | - | - | -
L-methionyl-L-alanine diffusion extracellular to periplasm | L-methionyl-L-alanine [extracellular space] <=> L-methionyl-L-alanine [periplasm] | several | - | - | -
L-methionyl-L-alanine transport via ABC system, periplasmatic | ATP [cytosol] + Water [cytosol] + L-methionyl-L-alanine [periplasm] => ADP [cytosol] + proton [cytosol] + L-methionyl-L-alanine [cytosol] + hydrogenphosphate [cytosol] | several | - | - | -
L-methionine-R-sulfoxide diffusion extracellular to periplasm | L-methionine-R-sulfoxide [extracellular space] <=> L-methionine-R-sulfoxide [periplasm] | several | - | - | -
L-methionine R-oxide transport via ABC system, periplasmatic | ATP [cytosol] + Water [cytosol] + L-methionine-R-sulfoxide [periplasm] => ADP [cytosol] + proton [cytosol] + L-methionine-R-sulfoxide [cytosol] + hydrogenphosphate [cytosol] | several | - | - | -
L-Methionine Sulfoxide diffusion extracellular to periplasm | L-Methionine Sulfoxide [extracellular space] <=> L-Methionine Sulfoxide [periplasm] | several | - | - | -
L-methionine S-oxide transport via ABC system, periplasmatic | ATP [cytosol] + Water [cytosol] + L-Methionine Sulfoxide [periplasm] => ADP [cytosol] + proton [cytosol] + L-Methionine Sulfoxide [cytosol] + hydrogenphosphate [cytosol] | several | - | - | -
D-Methionine diffusion extracellular to periplasm | D-Methionine [extracellular space] <=> D-Methionine [periplasm] | several | - | - | -
D-methionine transport via ABC system, periplasmatic | ATP [cytosol] + Water [cytosol] + D-Methionine [periplasm] => ADP [cytosol] + proton [cytosol] + D-Methionine [cytosol] + hydrogenphosphate [cytosol] | several | - | - | -
L-methionine diffusion extracellular to periplasm | L-methionine [extracellular space] <=> L-methionine [periplasm] | several | - | - | -
L-methionine transport via ABC system, periplasmatic | ATP [cytosol] + Water [cytosol] + L-methionine [periplasm] => ADP [cytosol] + proton [cytosol] + L-methionine [cytosol] + hydrogenphosphate [cytosol] | several | - | - | -
magnesium diffusion extracellular to periplasm | magnesium [extracellular space] <=> magnesium [periplasm] | several | - | - | -
magnesium transport via ABC system, periplasmatic | ATP [cytosol] + Water [cytosol] + magnesium [periplasm] => ADP [cytosol] + proton [cytosol] + magnesium [cytosol] + hydrogenphosphate [cytosol] | several | - | - | -
magnesium transport in/out via permease (no H+), periplasmatic | magnesium [cytosol] <=> magnesium [periplasm] | several | - | - | -
Misonidazole Glucuronide diffusion extracellular to periplasm | Misonidazole Glucuronide [extracellular space] <=> Misonidazole Glucuronide [periplasm] | several | - | - | -
Glucuronate transport in via proton symport Misonidazole Glucuronide, periplasmatic | proton [periplasm] + Misonidazole Glucuronide [periplasm] => proton [cytosol] + Misonidazole Glucuronide [cytosol] | several | - | - | -
beta-glucuronidase reaction product export Misonidazole, periplasmatic | Misonidazole [cytosol] => Misonidazole [periplasm] | several | - | - | -
Misonidazole diffusion extracellular to periplasm | Misonidazole [extracellular space] <=> Misonidazole [periplasm] | several | - | - | -
Menaquinone Secretion/ Uptake (Menaquinone 8), periplasmatic | Menaquinone 8 [cytosol] <=> Menaquinone 8 [periplasm] | several | - | - | -
Menaquinone 8 diffusion extracellular to periplasm | Menaquinone 8 [extracellular space] <=> Menaquinone 8 [periplasm] | several | - | - | -
Mn2+ diffusion extracellular to periplasm | Mn2+ [extracellular space] <=> Mn2+ [periplasm] | several | - | - | -
manganese transport in via proton symport, periplasmatic | proton [periplasm] + Mn2+ [periplasm] => proton [cytosol] + Mn2+ [cytosol] | several | - | - | -

Subsystem: Transport, periplasmatic